Path2Models BMID000000141314: Valine, leucine and isoleucine degradation
Organism: Vibrio cholerae serotype O1 (strain M66-2)
19 reactions and 20 genes.
The model assigns no subsystems; reactions are grouped by the KEGG pathway of their KEGG reaction, so a group may be only a fragment of its pathway. Arrows are two-way because the pipeline did not curate directions.

- CoA + acetoacetyl-CoA(4-) <=> 2 acetyl-CoA(4-) in the intracellular. Acetyl-CoA:acetyl-CoA C-acetyltransferase (EC 2.3.1.16, 2.3.1.9), encoded by VCM66_A0648.
- CoA + 2-methylacetoacetyl-CoA(4-) <=> acetyl-CoA(4-) + propionyl-CoA(4-) in the intracellular. acetyl-CoA:propanoyl-CoA 2-C-acetyltransferase (EC 2.3.1.16, 2.3.1.9), encoded by VCM66_1001 or VCM66_2679.
- H2O + 3-methylbut-2-enoyl-CoA <=> 3-hydroxyisovaleryl-CoA in the intracellular. 3-Hydroxyisopentyl-CoA hydro-lyase (EC 4.2.1.17), encoded by VCM66_1002 or VCM66_2678.
- H2O + 2-methylbut-2-enoyl-CoA <=> (2S,3S)-3-hydroxy-2-methylbutanoyl-CoA(4-) in the intracellular. (2S,3S)-3-Hydroxy-2-methylbutanoyl-CoA hydro-liase (EC 4.2.1.17), encoded by VCM66_1002 or VCM66_2678.
- H(+) + NADH(2-) + 2-methylacetoacetyl-CoA(4-) <=> (2S,3S)-3-hydroxy-2-methylbutanoyl-CoA(4-) + NAD(+) in the intracellular. (2S,3S)-3-hydroxy-2-methylbutanoyl-CoA:NAD+ oxidoreductase (EC 1.1.1.178, 1.1.1.35), encoded by VCM66_1002 or VCM66_2678.
- H(+) + NADH(2-) + Enzyme N6-(lipoyl)lysine <=> dihydrolipoylprotein + NAD(+) in the intracellular. enzyme N6-(dihydrolipoyl)lysine:NAD+ oxidoreductase (EC 1.8.1.4), encoded by VCM66_2335 or VCM66_2558 or VCM66_2010 or VCM66_2011 or VCM66_2336 or VCM66_2337.
- dihydrolipoylprotein + 2-methylbutanoyl-CoA <=> CoA + [Dihydrolipoyllysine-residue (2-methylpropanoyl)transferase] S-(2-methylbutanoyl)dihydrolipoyllysine in the intracellular. (S)-2-methylbutanoyl-CoA:enzyme N6-(dihydrolipoyl)lysine S-(2-methylbutanoyl)transferase (EC 2.3.1.168), encoded by VCM66_2335 or VCM66_2558.
- H(+) + [Dihydrolipoyllysine-residue (2-methylpropanoyl)transferase] S-(2-methylbutanoyl)dihydrolipoyllysine + Thiamine diphosphate <=> 2-Methyl-1-hydroxybutyl-TPP + Enzyme N6-(lipoyl)lysine in the intracellular. R07604 (EC 1.2.4.4), encoded by VCM66_2335 or VCM66_2558.
- 2 H(+) + (S)-3-methyl-2-oxovalerate + Thiamine diphosphate <=> CO(2) + 2-Methyl-1-hydroxybutyl-TPP in the intracellular. R07603 (EC 1.2.4.4), encoded by VCM66_2335 or VCM66_2558.
- 3-hydroxy-2-isobutyrate + NAD(+) <=> H(+) + NADH(2-) + (S)-methylmalonate semialdehyde in the intracellular. 3-Hydroxy-2-methylpropanoate:NAD+ oxidoreductase (EC 1.1.1.31, 1.1.1.35), encoded by VCM66_1002 or VCM66_2678 or VCM66_A0007 or MetaCyc_GJAW_2791_MONOMER.
- H2O + NAD(+) + (S)-methylmalonate semialdehyde <=> 2 H(+) + NADH(2-) + methylmalonate(2-) in the intracellular. (S)-Methylmalonate semialdehyde:NAD+ oxidoreductase (EC 1.2.1.3), encoded by VCM66_0777 or VCM66_1742.
- H(+) + NADH(2-) + NH4(+) + 4-methyl-2-oxopentanoate <=> L-leucine zwitterion + H2O + NAD(+) in the intracellular. L-leucine:NAD+ oxidoreductase (deaminating) (EC 1.4.1.9), encoded by VCM66_0029.
- 4-methyl-2-oxopentanoate + L-glutamate <=> L-leucine zwitterion + 2-oxoglutarate in the intracellular. L-Leucine:2-oxoglutarate aminotransferase (EC 2.6.1.42, 2.6.1.6, 2.6.1.67), encoded by VCM66_0029 or MetaCyc_GJAW_29_MONOMER.
- 3-methyl-2-oxobutanoate + L-glutamate <=> L-valine zwitterion + 2-oxoglutarate in the intracellular. L-Valine:2-oxoglutarate aminotransferase (EC 2.6.1.42, 2.6.1.6), encoded by VCM66_0029 or VCM66_0019 or VCM66_1901 or MetaCyc_GJAW_29_MONOMER.
- 2-oxoglutarate + L-isoleucine zwitterion <=> (S)-3-methyl-2-oxovalerate + L-glutamate in the intracellular. L-Isoleucine:2-oxoglutarate aminotransferase (EC 2.6.1.42, 2.6.1.67), encoded by VCM66_0029 or MetaCyc_GJAW_29_MONOMER.
- H2O + L-isoleucine zwitterion + dioxygen <=> NH4(+) + hydrogen peroxide + (S)-3-methyl-2-oxovalerate in the intracellular. L-Isoleucine:oxygen oxidoreductase (deaminating) (EC 1.4.3.2), encoded by VCM66_0029.
- H(+) + NADH(2-) + NH4(+) + 3-methyl-2-oxobutanoate <=> L-valine zwitterion + H2O + NAD(+) in the intracellular. L-Valine:NAD+ oxidoreductase(deaminating) (EC 1.4.1.23, 1.4.1.9), encoded by VCM66_0019 or VCM66_0029 or VCM66_1901.
- 2-oxoglutarate + (S)-3-aminoisobutyric acid zwitterion <=> L-glutamate + (S)-methylmalonate semialdehyde in the intracellular. L-3-amino-isobutanoate:2-oxoglutarate aminotransferase (EC 2.6.1.22), encoded by MetaCyc_GJAW_1631_MONOMER.
- H2O + methacrylyl-CoA <=> (S)-3-hydroxyisobutyryl-CoA in the intracellular. (S)-3-Hydroxyisobutyryl-CoA hydro-lyase (EC 4.2.1.17), encoded by VCM66_1002 or VCM66_2678.

Genes: VCM66_2335, VCM66_2558, VCM66_2010, VCM66_2011, VCM66_2336, VCM66_2337, VCM66_A0648, VCM66_1002, VCM66_2678, VCM66_0029, VCM66_0019, VCM66_1901, MetaCyc_GJAW_29_MONOMER, VCM66_1001, VCM66_2679, VCM66_A0007, MetaCyc_GJAW_2791_MONOMER, VCM66_0777, VCM66_1742, MetaCyc_GJAW_1631_MONOMER